One subsystem of Generated by homology with MetaCyc database (JunGeng/Microbiota-D3), a genome-scale metabolic model of [Ruminococcus] lactaris ATCC 29176: 6 reactions and 6 genes.

- L-aspartate 4-semialdehyde + pyruvate => (2S,4S)-4-hydroxy-2,3,4,5-tetrahydrodipicolinate + H+ + H2O in the system. 4-hydroxy-tetrahydrodipicolinate synthase (EC 4.3.3.7), encoded by dapA. PMID 20503968.
- (2S,4S)-4-hydroxy-2,3,4,5-tetrahydrodipicolinate + NADH-P-OR-NOP + H+ => (S)-2,3,4,5-tetrahydrodipicolinate + NAD(P)+ + H2O in the system. 4-hydroxy-tetrahydrodipicolinate reductase (EC 1.17.1.8), encoded by dapB. PMID 4378965.
- meso-diaminopimelate + NADP+ + H2O <=> ammonium + L-alpha-amino-epsilon-keto-pimelate + NADPH + H+ in the system. meso-diaminopimelate D-dehydrogenase;meso-diaminopimelate dehydrogenase (EC 1.4.1.16), encoded by NQ541_RS08525.
- meso-diaminopimelate + H+ => CO2 + L-lysine in the system. diaminopimelate decarboxylase (EC 4.1.1.20), encoded by NQ541_RS07175.
- ATP + L-aspartate => ADP + L-aspartyl-4-phosphate in the system. aspartate kinase;aspartokinase (EC 2.7.2.4), encoded by NQ541_RS05490.
- L-aspartate 4-semialdehyde + NADP+ + phosphate <=> L-aspartyl-4-phosphate + NADPH + H+ in the system. aspartate semialdehyde dehydrogenase;aspartate-beta-semialdehyde dehydrogenase;aspartate-semialdehyde dehydrogenase (EC 1.2.1.11), encoded by asd.

Genes: dapA, NQ541_RS08525, NQ541_RS07175, dapB, NQ541_RS05490, asd

Subsystem: L-lysine biosynthesis III